hydrogen sulfide biosynthesis II (mammalian) in an organism or community that the file does not name
Subsystem of iHsaEC21_CLEAN_with_HMPV_VBOF (MSBIDynamics/HMPV-Host-VBOF), a genome-scale metabolic model of an organism or community that the file does not name. It holds 4 reactions and 3 genes.
The model file names no subsystems; reactions are grouped by the subsystem or pathway that their identifiers have in BiGG, VMH, KEGG or MetaCyc, so a group may be only a fragment of its pathway.

1. RXN66-534, EC 4.2.1.22
   2 L-cysteine ⇌ lanthionine + hydrogen sulfide  (CCO-CYTOSOL)
   Genes: CBSL or CBS or CTH

2. RXN-14632
   2 L-homocysteine ⇌ L-homolanthionine + hydrogen sulfide  (CCO-CYTOSOL)
   Genes: CTH

3. RXN-19038, EC 4.2.1.22
   L-cysteine + H2O ⇌ hydrogen sulfide + L-serine  (CCO-CYTOSOL)
   Genes: CBSL or CBS

4. RXN66-562, EC 4.2.1.22
   L-cysteine + L-homocysteine ⇌ hydrogen sulfide + L-cystathionine  (CCO-CYTOSOL)
   Genes: CBSL or CTH or CBS

Genes: CBSL, CBS, CTH